Nucleotide salvage pathway in Lachnoclostridium nov ERR1022392
Subsystem of AGORA2 Lachnoclostridium nov ERR1022392, a genome-scale metabolic model of Lachnoclostridium nov ERR1022392, version 2.01. It holds 3 reactions and 2 genes.
Reactions are grouped by the subsystem they have in other AGORA2 strains.

1. Guanine Phosphoribosyltransferase, EC 2.4.2.22, 2.4.2.7, 2.4.2.8
   Guanine + 5-Phospho-alpha-D-ribose 1-diphosphate => GMP + Diphosphate  (cytoplasm)
   Genes: ERR1022392.contigs.RAST.CDS.948
   Rhea 25427; KEGG R01229; MetaNetX MNXR100409

2. Hypoxanthine Phosphoribosyltransferase (Hypoxanthine), EC 2.4.2.8
   Hypoxanthine + 5-Phospho-alpha-D-ribose 1-diphosphate => IMP + Diphosphate  (cytoplasm)
   Genes: ERR1022392.contigs.RAST.CDS.948
   Rhea 17976; KEGG R01132; MetaNetX MNXR100752

3. uracil phosphoribosyltransferase, EC 2.4.2.9
   5-Phospho-alpha-D-ribose 1-diphosphate + uracil => Diphosphate + UMP  (cytoplasm)
   Genes: unknown gene and ERR1022392.contigs.RAST.CDS.795
   KEGG R00966; MetaNetX MNXR105142